Path2Models BMID000000142460: Caprolactam degradation
Organism: Mycobacterium canettii CIPT 140060008
2 reactions and 24 genes.
The model assigns no subsystems; reactions are grouped by the KEGG pathway of their KEGG reaction, so a group may be only a fragment of its pathway. Arrows are two-way because the pipeline did not curate directions.

1. (3S)-3-hydroxyacyl-CoA hydro-lyase, EC 4.2.1.17
   H2O + 2,3-didehydroadipoyl-CoA <=> 3-hydroxyadipyl-CoA  (intracellular)
   Genes: BN44_10256 or BN44_10504 or BN44_10692 or BN44_10739 or BN44_10741 or BN44_10989 or BN44_110004 or BN44_110042 or BN44_11073 or BN44_11186 or BN44_11187 or BN44_11271 or BN44_11272 or BN44_120181 or BN44_20026 or BN44_40206 or BN44_50472 or BN44_60130 or BN44_60298 or BN44_60535 or BN44_80035 or BN44_10941
   KEGG R06942

2. (S)-3-hydroxyacyl-CoA:NAD+ oxidoreductase, EC 1.1.1.157, 1.1.1.35
   H(+) + NADH(2-) + 3-oxoadipyl-CoA(5-) <=> 3-hydroxyadipyl-CoA + NAD(+)  (intracellular)
   Genes: BN44_10518 or BN44_20286 or BN44_10941
   KEGG R06941